De Novo Triacylglycerol Biosynthesis TG(10:0/a-13:0/i-22:0) (SMP0101476, PW102516)

Organism: Mus musculus
Category: Metabolite Pathway / Metabolic
Propagated by homology from SMP0031949

Description
A triglyceride (TG, triacylglycerol, TAG, or triacylglyceride) is an ester derived from glycerol and three fatty acids. Triglycerides are the main constituents of body fat in humans and other animals, as well as vegetable fat. They are also present in the blood to enable the bidirectional transference of adipose fat and blood glucose from the liver, and are a major component of human skin oils (Wikipedia). De novo biosynthesis of triglycerides is also known as the phosphatidic acid pathway, and it is mainly associated with the liver and adipose tissue. All membrane-localized enzymes are coloured dark green in the image. First, dihydroxyacetone phosphate (or glycerone phosphate) from glycolysis is used by the cytosolic enzyme glycerol-3-phosphate dehydrogenase [NAD(+)] to synthesize sn-glycerol 3-phosphate. Second, the mitochondrial outer membrane enzyme glycerol-3-phosphate acyltransferase esterifies an acyl-group to the sn-1 position of sn-glycerol 3-phosphate to form 1-acyl-sn-glycerol 3-phosphate (lysophosphatidic acid or LPA). The next three steps are localized to the endoplasmic reticulum membrane. The enzyme 1-acyl-sn-glycerol-3-phosphate acyltransferase converts LPA into phosphatidic acid (1,2-diacyl-sn-glycerol 3-phosphate) by esterifying an acyl-group to the sn-2 position of the glycerol backbone. Next, magnesium-dependent phosphatidate phosphatase catalyzes the conversion of phosphatidic acid into diacylglycerol. Last, the enzyme diacylglycerol O-acyltransferase synthesizes triacylglycerol from diacylglycerol and a fatty acyl-CoA.

Steps
1. NADH + Dihydroxyacetone phosphate + Hydrogen Ion => NAD + Glycerol 3-phosphate; catalysed by Glycerol-3-phosphate dehydrogenase [NAD(+)], cytoplasmic (Gpd1)
2. Decanoyl-CoA + Glycerol 3-phosphate => Coenzyme A + LPA(10:0/0:0); catalysed by Glycerol-3-phosphate acyltransferase 1, mitochondrial (Gpam)
3. Transport: LPA(10:0/0:0) [Mitochondrial Outer Membrane] => LPA(10:0/0:0) [Endoplasmic Reticulum Membrane]
4. Anteisotridecanoyl-CoA + LPA(10:0/0:0) => Coenzyme A + PA(10:0/a-13:0); catalysed by 1-acyl-sn-glycerol-3-phosphate acyltransferase beta (Agpat2)
5. PA(10:0/a-13:0) + Water => DG(10:0/a-13:0/0:0) + Phosphate; catalysed by Phosphatidate phosphatase LPIN1 (Lpin1)
6. DG(10:0/a-13:0/0:0) + Isodocosanoyl-CoA => Coenzyme A + TG(10:0/a-13:0/i-22:0); catalysed by Diacylglycerol O-acyltransferase 1 (Dgat1)

Linked pathways
Glycolysis via Dihydroxyacetone phosphate

Proteins
Diacylglycerol O-acyltransferase 1 (Dgat1, Q9Z2A7); Glycerol-3-phosphate acyltransferase 1, mitochondrial (Gpam, Q61586); Phosphatidate phosphatase LPIN1 (Lpin1, Q91ZP3); 1-acyl-sn-glycerol-3-phosphate acyltransferase beta (Agpat2, Q8K3K7); Glycerol-3-phosphate dehydrogenase [NAD(+)], cytoplasmic (Gpd1, P13707)

Metabolites
Anteisotridecanoyl-CoA; Coenzyme A; DG(10:0/a-13:0/0:0); Decanoyl-CoA; Dihydroxyacetone phosphate; Glycerol 3-phosphate; Hydrogen Ion; Isodocosanoyl-CoA; LPA(10:0/0:0); NAD; NADH; PA(10:0/a-13:0); Phosphate; TG(10:0/a-13:0/i-22:0); Water

References
PMID 8944226, PMID 3027100, PMID 3755721, PMID 3015943, PMID 11792863, PMID 11138012, PMID 16141072